Cardiolipin Biosynthesis CL(a-13:0/a-17:0/18:2(9Z,11Z)/i-13:0) (SMP0044296, PW045200)

Organism: Homo sapiens
Category: Disease

Summary:
Cardiolipin (CL) is an important component of the inner mitochondrial membrane where it constitutes about 20% of the total lipid composition. It is essential for the optimal function of numerous enzymes that are involved in mitochondrial energy metabolism. (Wikipedia) Cardiolipin biosynthesis occurs mainly in the mitochondria, but there also exists an alternative synthesis route for CDP-diacylglycerol that takes place in the endoplasmic reticulum. This second route may supplement this pathway. All membrane-localized enzymes are coloured dark green in the image. First, dihydroxyacetone phosphate (or glycerone phosphate) from glycolysis is used by the cytosolic enzyme glycerol-3-phosphate dehydrogenase [NAD(+)] to synthesize sn-glycerol 3-phosphate. Second, the mitochondrial outer membrane enzyme glycerol-3-phosphate acyltransferase esterifies an acyl-group to the sn-1 position of sn-glycerol 3-phosphate to form 1-acyl-sn-glycerol 3-phosphate (lysophosphatidic acid or LPA). Third, the enzyme 1-acyl-sn-glycerol-3-phosphate acyltransferase converts LPA into phosphatidic acid (PA or 1,2-diacyl-sn-glycerol 3-phosphate) by esterifying an acyl-group to the sn-2 position of the glycerol backbone. PA is then transferred to the inner mitochondrial membrane to continue cardiolipin synthesis. Fourth, magnesium-dependent phosphatidate cytidylyltransferase catalyzes the conversion of PA into CDP-diacylglycerol. Fifth, CDP-diacylglycerol--glycerol-3-phosphate 3-phosphatidyltransferase synthesizes phosphatidylglycerophosphate (PGP). Sixth, phosphatidylglycerophosphatase and protein-tyrosine phosphatase dephosphorylates PGP to form phosphatidylglycerol (PG). Last, cardiolipin synthase catalyzes the synthesis of cardiolipin by transferring a phosphatidyl group from a second CDP-diacylglycerol to PG. It requires a divalent metal cation cofactor. Newly synthesized cardiolipins undergo remodeling, a process carried out by the enzyme tafazzin. A mutated tafazzin gene disrupts this post-synthetic remodeling and causes Barth syndrome (BTHS), an X-linked human disease (PMID: 16973164). BTHS patients seem to lack acyl specificity and consequently, many potential cardiolipin species can exist (PMID: 16226238).

Reactions:
1. NADH + Dihydroxyacetone phosphate + Hydrogen Ion => NAD + Glycerol 3-phosphate; catalyst: Glycerol-3-phosphate dehydrogenase [NAD(+)], cytoplasmic (GPD1)
2. Anteisotridecanoyl-CoA + Glycerol 3-phosphate => Coenzyme A + LPA(a-13:0/0:0); catalyst: Glycerol-3-phosphate acyltransferase 1, mitochondrial (GPAM)
3. Anteisoheptadecanoyl-CoA + LPA(a-13:0/0:0) => Coenzyme A + PA(a-13:0/a-17:0); catalyst: 1-acyl-sn-glycerol-3-phosphate acyltransferase epsilon (AGPAT5)
4. Cytidine triphosphate + PA(a-13:0/a-17:0) => CDP-DG(a-13:0/a-17:0) + Pyrophosphate; catalyst: Phosphatidate cytidylyltransferase 2 (CDS2); EC 2.7.7.41
5. CDP-DG(a-13:0/a-17:0) + Glycerol 3-phosphate => Cytidine monophosphate + PGP(a-13:0/a-17:0); catalyst: CDP-diacylglycerol--glycerol-3-phosphate 3-phosphatidyltransferase, mitochondrial (PGS1); EC 2.7.8.5
6. Water + PGP(a-13:0/a-17:0) => PG(a-13:0/a-17:0) + Phosphate; catalyst: Phosphatidylglycerophosphatase and protein-tyrosine phosphatase 1 (PTPMT1)
7. PG(a-13:0/a-17:0) + CDP-DG(18:2(9Z,11Z)/i-13:0) => Cytidine monophosphate + CL(a-13:0/a-17:0/18:2(9Z,11Z)/i-13:0); catalyst: Cardiolipin synthase (CRLS1)

Linked pathways:
Glycolysis via Dihydroxyacetone phosphate

Proteins:
Phosphatidate cytidylyltransferase 2 (CDS2, O95674); Cardiolipin synthase (CRLS1, Q9UJA2); CDP-diacylglycerol--glycerol-3-phosphate 3-phosphatidyltransferase, mitochondrial (PGS1, Q32NB8); Glycerol-3-phosphate acyltransferase 1, mitochondrial (GPAM, Q9HCL2); Glycerol-3-phosphate dehydrogenase [NAD(+)], cytoplasmic (GPD1, P21695); Phosphatidylglycerophosphatase and protein-tyrosine phosphatase 1 (PTPMT1, Q8WUK0); 1-acyl-sn-glycerol-3-phosphate acyltransferase epsilon (AGPAT5, Q9NUQ2)

Metabolites:
Anteisoheptadecanoyl-CoA; Anteisotridecanoyl-CoA; CDP-DG(18:2(9Z,11Z)/i-13:0); CDP-DG(a-13:0/a-17:0); CL(a-13:0/a-17:0/18:2(9Z,11Z)/i-13:0); Coenzyme A; Cytidine monophosphate; Cytidine triphosphate; Dihydroxyacetone phosphate; Glycerol 3-phosphate; Hydrogen Ion; LPA(a-13:0/0:0); NAD; NADH; PA(a-13:0/a-17:0); PG(a-13:0/a-17:0); PGP(a-13:0/a-17:0); Phosphate; Pyrophosphate; Water

References:
PMID 16678169, PMID 21173190, PMID 22409430, PMID 18238778, PMID 16460752, PMID 24549054, PMID 7772607, PMID 14702039, PMID 17974005